Generated by homology with MetaCyc database (JunGeng/Microbiota-D3): D-galacturonate degradation I
Organism: Roseburia intestinalis
5 reactions and 6 genes.

- aldehydo-D-galacturonate <-> D-tagaturonate in the system. D-galacturonate isomerase (EC 5.3.1.12), encoded by WP_044998651.1. Rhea 27705; KEGG R01983.
- D-altronate + NAD+ <-> D-tagaturonate + NADH + H+ in the system. tagaturonate reductase (EC 1.1.1.58), encoded by WP_044998653.1. Rhea 17816; KEGG R02555.
- D-altronate -> 2-dehydro-3-deoxy-D-gluconate + H2O in the system. D-altronate dehydratase (EC 4.2.1.7), encoded by WP_006856013.1. Rhea 15958; KEGG R01540.
- 2-dehydro-3-deoxy-D-gluconate + ATP -> 2-dehydro-3-deoxy-D-gluconate 6-phosphate + ADP + H+ in the system. 2-keto-3-deoxygluconate kinase;2-dehydro-3-deoxygluconokinase;2-keto-3-deoxy-gluconate kinase;2-dehydro-3-deoxy-D-gluconate kinase;2-dehydro-3-deoxygluconate kinase (EC 2.7.1.178, 2.7.1.45), encoded by WP_006855825.1 or WP_006855826.1. Rhea 14798; KEGG R01541.
- 2-dehydro-3-deoxy-D-gluconate 6-phosphate -> D-glyceraldehyde 3-phosphate + pyruvate in the system. 2-dehydro-3-deoxy-D-gluconate-6-phosphate aldolase;2-keto-3-deoxygluconate 6-phosphate aldolase;2-dehydro-3-deoxy-phosphogluconate aldolase;2-dehydro-3-deoxy-D-gluconate-6-phosphate D-glyceraldehyde-3-phosphate-lyase (pyruvate-forming) (EC 4.1.2.55, 4.1.2.14), encoded by WP_006855506.1. Rhea 17090; KEGG R05605.